S-methyl-5-thio-alpha-D-ribose 1-phosphate degradation I in an organism or community that the file does not name
Subsystem of MJR8396C (wtscott31/megasphaera-mjr8396c-gem), a genome-scale metabolic model of an organism or community that the file does not name. It holds 5 reactions and 2 genes.

reaction | equation | compartment | EC | gene rule | PMID
rxn00200_c0: 2-Oxoglutaramate amidohydrolase | H2O + 2-Oxoglutaramate → NH3 + 2-Oxoglutarate | cytosol | 3.5.1.3, 3.5.1.111 | KQ958209_1_13 | -
rxn00254_c0: 2-Oxosuccinamate amidohydrolase | H2O + 2-Oxosuccinamate → NH3 + Oxaloacetate | cytosol | 3.5.1.3, 3.5.1.111 | KQ958209_1_13 | -
rxn03057_c0: 5-Methylthio-5-deoxy-D-ribose-1-phosphate ketol-isomerase | methylthioribose-1-phosphate ⇌ methylthioribulose-1-phosphate | cytosol | 5.3.1.23 | KQ958202_1_51 | -
rxn06489_c0: Monoamide of a dicarboxylic acid amidohydrolase | H2O + Monoamide of a dicarboxylic acid ⇌ NH3 + Dicarboxylate | cytosol | 3.5.1.3, 3.5.1.111 | KQ958209_1_13 | -
rxn39251_c0: S-methyl-5-thioribose-1-phosphate isomerase | 5-Deoxyribose-1-phosphate ⇌ 5-deoxy-D-ribulose-1-phosphate-c0 | cytosol | 5.3.1.23 | KQ958202_1_51 | -

Genes: KQ958209_1_13, KQ958202_1_51